The Consensus Genome-Scale Metabolic Model of Yeast (hongzhonglu/digital_cell_course): Dipeptidases
Organism: Saccharomyces cerevisiae S288C
12 reactions and 3 genes.

1. Methionine aminopeptidase 2 (MAP 2) (MetAP 2) (EC 3.4.11.18) (Peptidase M)
   H2O + Met-Ala ⇌ L-methionine + L-alanine  (vacuole)
   Genes: MAP2 [YBL091C] or MAP1 [YLR244C]
   Note: added after new annotation (PR #142)

2. Vacuolar aminopeptidase 1 (EC 3.4.11.22) (Aminopeptidase yscI) (Leucine aminopeptidase IV) (LAPIV) (Lysosomal aminopeptidase III) (Polypeptidase) (Vacuolar aminopeptidase I)
   H2O + Ala-Gly ⇌ L-alanine + L-glycine  (vacuole)
   Genes: APE1 [YKL103C]
   Note: added after new annotation (PR #142)

3. Vacuolar aminopeptidase 1 (EC 3.4.11.22) (Aminopeptidase yscI) (Leucine aminopeptidase IV) (LAPIV) (Lysosomal aminopeptidase III) (Polypeptidase) (Vacuolar aminopeptidase I)
   H2O + Ala-Leu ⇌ L-leucine + L-alanine  (vacuole)
   Genes: APE1 [YKL103C]
   Note: added after new annotation (PR #142)

4. dipeptidase, EC 3.4.13.18
   H2O + Gly-Met → L-methionine + L-glycine  (vacuole)
   Note: added after the Biolog update (PR #149); rhea:37323;Gly-Met_N Source

5. dipeptidase, EC 3.4.13.18
   H2O + Ala-Asp → L-aspartate + L-alanine  (vacuole)
   Note: added after the Biolog update (PR #149); rhea:37267;Ala-Asp_N Source

6. L-alanyl-gamma-L-glutamate peptidase, EC 3.4.13.18
   H2O + Ala-Glu → L-glutamate + L-alanine  (vacuole)
   Note: added after the Biolog update (PR #149); rhea:29335;Ala-Glu_N Source

7. cytosol nonspecific dipeptidase, EC 3.4.13.18
   H2O + Ala-Gln → L-glutamine + L-alanine  (vacuole)
   Note: added after the Biolog update (PR #149); rhea:37275;Ala-Gln_N Source

8. Cytosol non-specific dipeptidase, EC 3.4.13.18
   H2O + Ala-His → L-histidine + L-alanine  (vacuole)
   Note: added after the Biolog update (PR #149); rhea:37283;Ala-His_N Source

9. Cytosol non-specific dipeptidase, EC 3.4.13.18
   H2O + Ala-Thr → L-alanine + L-threonine  (vacuole)
   Note: added after the Biolog update (PR #149); rhea:37299;Ala-Thr_N Source

10. Cytosol non-specific dipeptidase, EC 3.4.13.18
   H2O + Gly-Asn → L-asparagine + L-glycine  (vacuole)
   Note: added after the Biolog update (PR #149); rhea:37307;Gly-Asn_N Source

11. Cytosol non-specific dipeptidase, EC 3.4.13.18
   H2O + Gly-Gln → L-glutamine + L-glycine  (vacuole)
   Note: added after the Biolog update (PR #149); rhea:37315;Gly-Gln_N Source

12. cytosol nonspecific dipeptidase, EC 3.4.13.18
   H2O + Gly-Glu → L-glutamate + L-glycine  (vacuole)
   Note: added after the Biolog update (PR #149); rhea:36463;Gly-Glu_N Source